# Cardiolipin Biosynthesis CL(18:4(6Z,9Z,12Z,15Z)/20:3(11Z,14Z,17Z)/14:0/18:2(9Z,12Z)) (SMP0332546)

Organism: Mus musculus
Category: Metabolite Pathway / Metabolic

## Summary
Cardiolipin (CL) is an important component of the inner mitochondrial membrane where it constitutes about 20% of the total lipid composition. It is essential for the optimal function of numerous enzymes that are involved in mitochondrial energy metabolism (Wikipedia). Cardiolipin biosynthesis occurs mainly in the mitochondria, but there also exists an alternative synthesis route for CDP-diacylglycerol that takes place in the endoplasmic reticulum. This second route may supplement this pathway. All membrane-localized enzymes are coloured dark green in the image. First, dihydroxyacetone phosphate (or glycerone phosphate) from glycolysis is used by the cytosolic enzyme glycerol-3-phosphate dehydrogenase [NAD(+)] to synthesize sn-glycerol 3-phosphate. Second, the mitochondrial outer membrane enzyme glycerol-3-phosphate acyltransferase esterifies an acyl-group to the sn-1 position of sn-glycerol 3-phosphate to form 1-acyl-sn-glycerol 3-phosphate (lysophosphatidic acid or LPA). Third, the enzyme 1-acyl-sn-glycerol-3-phosphate acyltransferase converts LPA into phosphatidic acid (PA or 1,2-diacyl-sn-glycerol 3-phosphate) by esterifying an acyl-group to the sn-2 position of the glycerol backbone. PA is then transferred to the inner mitochondrial membrane to continue cardiolipin synthesis. Fourth, magnesium-dependent phosphatidate cytidylyltransferase catalyzes the conversion of PA into CDP-diacylglycerol. Fifth, CDP-diacylglycerol--glycerol-3-phosphate 3-phosphatidyltransferase synthesizes phosphatidylglycerophosphate (PGP). Sixth, phosphatidylglycerophosphatase and protein-tyrosine phosphatase dephosphorylates PGP to form phosphatidylglycerol (PG). Last, cardiolipin synthase catalyzes the synthesis of cardiolipin by transferring a phosphatidyl group from a second CDP-diacylglycerol to PG. It requires a divalent metal cation cofactor.

## References
PMID 3027100, PMID 3755721, PMID 3015943, PMID 1721057, PMID 16682971, PMID 16141072